1953131.0 (lanl/friendlyNets): genome-scale metabolic model of Armatimonadetes bacterium UBA1398
File 1953131.0.xml in the GitHub repository lanl/friendlyNets.

The model has 777 reactions, 839 metabolites and 439 genes. Metabolites by compartment: cytosol 780, extracellular space 59.
The model file names no subsystems; reactions are grouped by the subsystem or pathway that their identifiers have in BiGG, VMH, KEGG or MetaCyc, so a group may be only a fragment of its pathway.

Subsystems (reactions, genes):
- Reactions with no subsystem: 156, 120
- Transport: 72, 44
- Exchange and demand reactions: 62, 0
- Purine metabolism: 46, 27
- Pyrimidine metabolism: 36, 25
- Fatty acid biosynthesis: 24, 8
- Lipopolysaccharide biosynthesis: 20, 17
- Phenylalanine, tyrosine and tryptophan biosynthesis: 18, 17
- Porphyrin and chlorophyll metabolism: 18, 8
- Terpenoid backbone biosynthesis: 17, 5
- Arginine and proline metabolism: 16, 13
- Ubiquinone and other terpenoid-quinone biosynthesis: 15, 7
- Cysteine and methionine metabolism: 13, 14
- Glycine, serine and threonine metabolism: 13, 14
- Nicotinate and nicotinamide metabolism: 11, 10
- Valine, leucine and isoleucine biosynthesis: 11, 9
- Alanine, aspartate and glutamate metabolism: 11, 15
- biotin biosynthesis I: 11, 4
- Folate biosynthesis: 10, 7
- Histidine metabolism: 10, 11
- Glycolysis / Gluconeogenesis: 9, 11
- Amino sugar and nucleotide sugar metabolism: 9, 7
- Pentose phosphate pathway: 8, 7
- Thiamine metabolism: 8, 3
- Peptidoglycan biosynthesis: 7, 8
- One carbon pool by folate: 7, 4
- Galactose metabolism: 7, 4
- Lysine biosynthesis: 6, 8
- Fructose and mannose metabolism: 6, 7
- Streptomycin biosynthesis: 6, 7
- Pentose and glucuronate interconversions: 5, 5
- Pyruvate metabolism: 5, 4
- Pantothenate and CoA biosynthesis: 4, 4
- Nitrogen metabolism: 4, 4
- Glycerophospholipid metabolism: 4, 3
- Starch and sucrose metabolism: 4, 2
- superpathway of chorismate metabolism: 4, 2
- Citrate cycle (TCA cycle): 4, 7
- Biotin metabolism: 4, 0
- Tyrosine metabolism: 3, 2
- Phenylalanine metabolism: 3, 6
- Glyoxylate and dicarboxylate metabolism: 3, 4
- Valine, leucine and isoleucine degradation: 3, 1
- molybdenum cofactor biosynthesis: 3, 3
- ubiquinol-8 biosynthesis (eukaryotic): 3, 0
- glycine biosynthesis II: 3, 0
- L-methionine biosynthesis I: 3, 0
- Taurine and hypotaurine metabolism: 2, 3
- Carbon fixation in photosynthetic organisms: 2, 1
- Propanoate metabolism: 2, 4
- Glutathione metabolism: 2, 3
- ATP biosynthesis: 2, 8
- adenosylcobalamin biosynthesis II (aerobic): 2, 1
- beta-Alanine metabolism: 2, 2
- D-Glutamine and D-glutamate metabolism: 2, 2
- reductive acetyl coenzyme A pathway I (homoacetogenic bacteria): 2, 3
- Lipid A-core biosynthesis (E. coli K-12): 2, 0
- Riboflavin metabolism: 2, 0
- glycine betaine biosynthesis IV (from glycine): 2, 0
- superpathway of (Kdo)2-lipid A biosynthesis: 1, 1
- D-arabinose degradation II: 1, 1
- poly(ribitol phosphate) wall teichoic acid biosynthesis I (B. subtilis): 1, 1
- L-lysine biosynthesis I: 1, 1
- superoxide radicals degradation: 1, 1
- Methane metabolism: 1, 1
- Aminoacyl-tRNA biosynthesis: 1, 1
- D-Alanine metabolism: 1, 2
- superpathway of methylglyoxal degradation: 1, 1
- Vitamin B6 metabolism: 1, 1
- acetoin degradation: 1, 1
- enterobacterial common antigen biosynthesis: 1, 1
- Inositol phosphate metabolism: 1, 1
- Glycerolipid metabolism: 1, 2
- Aminobenzoate degradation: 1, 1
- 9-decynoate biosynthesis: 1, 1
- prenylated FMNH2 biosynthesis: 1, 1
- S-methyl-5'-thioadenosine degradation III: 1, 1
- methylerythritol phosphate pathway I: 1, 1
- lipoate biosynthesis and incorporation III (Bacillus): 1, 1
- Lysine degradation: 1, 0
- Tryptophan metabolism: 1, 0
- L-lysine degradation VII: 1, 0
- rubber biosynthesis: 1, 0
- long-chain fatty acid activation: 1, 0
- pyridoxal 5'-phosphate biosynthesis II: 1, 0
- mixed acid fermentation: 1, 0
- L-cysteine degradation II: 1, 0

Biomass reaction biomass: 0.00280616 Heme + 0.00280616 Riboflavin + 0.00280616 Siroheme + 0.00280616 FMN + 0.00280616 Spermidine + 0.0311453 Phosphatidylglycerol dioctadecanoyl + 0.00280616 Pyridoxal phosphate + 0.00280616 GSH + 0.0250106 core oligosaccharide lipid A + 0.00280616 2-Demethylmenaquinone 8 + 0.00280616 Ca2+ + 0.00280616 Putrescine + 0.0311453 Stearoylcardiolipin (B. subtilis) + 0.00280616 Cl- + 0.00280616 FAD + 0.285438 L-Lysine + 0.00280616 Calomide + 0.00280616 Tetrahydrofolate + 0.00280616 Ubiquinone-8 + 0.00280616 Fe2+ + 0.0250106 Peptidoglycan polymer (n subunits) + 0.00280616 Menaquinone 8 + 0.00280616 NAD + 40.1102 ATP + 0.219088 L-Glutamate + 0.0908319 UTP + 0.00280616 CoA + 0.0311453 phosphatidylethanolamine dioctadecanoyl + 0.00280616 Sulfate + 0.427934 L-Alanine + DNA replication + 0.00280616 Mn2+ + 0.00280616 Zn2+ + 0.211073 L-Threonine + 0.00280616 10-Formyltetrahydrofolate + 0.00280616 BIOT + 0.00280616 ACP + 0.246697 L-Arginine + 0.00280616 S-Adenosyl-L-methionine + 0.0157642 TTP + Protein biosynthesis + 0.135407 GTP + 0.375389 L-Leucine + 0.00280616 Co2+ + 0.00280616 Cu2+ + 0.200831 L-Aspartate + 0.184355 L-Proline + 0.0841036 CTP + 0.241799 L-Isoleucine + 0.219088 L-Glutamine + 0.00280616 NADP + 0.00280616 5-Methyltetrahydrofolate + 0.50987 Glycine + 0.154519 L-Phenylalanine + RNA transcription + 0.0162769 dCTP + 0.200831 L-Asparagine + 0.127801 L-Methionine + 0.00280616 UDP-N-acetylglucosamine + 0.0157642 dATP + 0.352233 L-Valine + 0.0250106 Bactoprenyl diphosphate + 0.120677 L-Tyrosine + 0.0472019 L-Tryptophan + 0.0162769 dGTP + 0.00280616 fe3 + 0.0761465 L-Cysteine + 0.00280616 TPP + 0.0792636 L-Histidine + 35.5403 H2O + 0.179456 L-Serine + 0.00280616 K+ + 0.00280616 Mg => Biomass + 0.00280616 Dimethylbenzimidazole + 0.00280616 apo-ACP + 40 ADP + 40 H+ + 0.4846 PPi + 39.9972 Phosphate + 0.0250106 Peptidoglycan polymer (n-1 subunits) + 0.00280616 Cobinamide